Tyrosine metabolism in Achromobacter xylosoxidans
Subsystem of Achromobacter xylosoxidans GCA_001299415.1 (cristalzucsd/Achromobacter_xylosoxidans), a genome-scale metabolic model of Achromobacter xylosoxidans. It holds 4 reactions and 4 genes.
The model file names no subsystems; reactions are grouped by the subsystem or pathway that their identifiers have in BiGG, VMH, KEGG or MetaCyc, so a group may be only a fragment of its pathway.

1. 4 Hydroxyphenylpyruvateoxygen oxidoreductase (34HPPOR), EC 1.13.11.27
   3-(4-Hydroxyphenyl)pyruvate + O2 -> CO2 + Homogentisate  (cytoplasm)
   Genes: G_CUK18164__46__1

2. Homogentisateoxygen 1 2 oxidoreductase decyclizing (HGNTOR), EC 1.13.11.5
   O2 + Homogentisate -> H+ + 4 Maleylacetoacetate  (cytoplasm)
   Genes: G_CUK03227__46__1 or G_CUK03227__46__1

3. Maleylacetoacetate isomerase (MACACI), EC 5.2.1.2
   4 Maleylacetoacetate -> 4 Fumarylacetoacetate  (cytoplasm)
   Genes: G_CUJ82528__46__1

4. Fumarylacetoacetase (FUMAC), EC 3.7.1.2
   H2O + 4 Fumarylacetoacetate -> H+ + Acetoacetate + Fumarate  (cytoplasm)
   Genes: G_CUK03220__46__1